Nucleotide interconversion in Bifidobacterium longum subsp. infantis
Subsystem of Bifidobacterium longum infantis ATCC 15697 (SysBioengLab/iLR578), a genome-scale metabolic model of Bifidobacterium longum subsp. infantis. It holds 60 reactions and 25 genes.

- 2,3-cyclic UMP(1-) + H2O => 3-UMP(2-) + H+ in the cytoplasm. 2,3-Cyclic UMP 3-nucleotidohydrolase (EC 3.1.4.16), encoded by Blon_0019.
- 2,3-Cyclic CMP + H2O => 3-cmp + H+ in the cytoplasm. 2,3-Cyclic CMP 3-nucleotidohydrolase (EC 3.1.4.16), encoded by Blon_0019.
- 2,3-Cyclic AMP + H2O => 3-AMP(2-) + H+ in the cytoplasm. 2,3-Cyclic AMP 3-nucleotidohydrolase (EC 3.1.4.16), encoded by Blon_0019.
- 2,3-Cyclic GMP + H2O => 3-GMP + H+ in the cytoplasm. 2,3-Cyclic GMP 3-nucleotidohydrolase (EC 3.1.4.16), encoded by Blon_0019.
- AMP + ATP <=> 2 ADP in the cytoplasm. Adenylate Kinase (EC 2.7.4.3), encoded by Blon_2216.
- AMP + GTP <=> ADP + GDP in the cytoplasm. Adentylate Kinase (GTP) (EC 2.7.4.10, 2.7.4.4), encoded by Blon_2216.
- ATP => 3,5-cyclic AMP(1-) + Diphosphate in the cytoplasm. Adenylate Cyclase (EC 4.6.1.1), encoded by Blon_0083.
- L-aspartate(1-) + GTP + IMP => N6-(1,2-Dicarboxyethyl)-AMP + GDP + 2 H+ + phosphate in the cytoplasm. Adenylosuccinate Synthase (EC 6.3.4.4), encoded by Blon_0123.
- H2O + adenosine 3,5-bismonophosphate(4-) => AMP + phosphate in the cytoplasm. 3, 5-Bisphosphate Nucleotidase (EC 3.1.3.7, 3.1.3.97), no gene assigned.
- ATP + CMP <=> ADP + CDP in the cytoplasm. Cytidylate Kinase (CMP) (EC 2.7.4.14, 2.7.4.25), encoded by Blon_1167.
- AMP + CTP <=> ADP + CDP in the cytoplasm. adenylate kinase (CTP), encoded by Blon_2216.
- ATP + CDP <=> ADP + CTP in the cytoplasm. Nucleoside-Diphosphate Kinase (ATP:CDP) (EC 2.7.4.6), no gene assigned.
- CTP + H2O + H+ => Ammonium + UTP in the cytoplasm. dCTP deaminase (EC 3.5.4.13), encoded by Blon_2465.
- ATP + Ammonium + UTP => ADP + CTP + 2 H+ + phosphate in the cytoplasm. CTP Synthase (NH3) (EC 6.3.4.2), encoded by Blon_1595.
- CTP + Reduced thioredoxin => dCTP + H2O + Oxidized thioredoxin in the cytoplasm. ribonucleoside-triphosphate reductase (CTP) (EC 1.17.4.2), encoded by Blon_0612.
- AMP + dCTP <=> ADP + dCDP in the cytoplasm. adenylate kinase (dCTP), encoded by Blon_2216.
- ATP + dCMP <=> ADP + dCDP in the cytoplasm. Cytidylate Kinase (dCMP) (EC 2.7.4.13, 2.7.4.14, 2.7.4.25), encoded by Blon_1167.
- ATP + dCDP <=> ADP + dCTP in the cytoplasm. Nucleoside-Diphosphate Kinase (ATP:dCDP) (EC 2.7.4.6), no gene assigned.
- dCTP + H2O + H+ => dUTP + Ammonium in the cytoplasm. dCTP deaminase (EC 3.5.4.13), encoded by Blon_2465.
- AMP + dUTP <=> ADP + dUDP in the cytoplasm. adenylate kinase (dUTP), encoded by Blon_2216.
- ATP + dUDP <=> ADP + dUTP in the cytoplasm. Nucleoside-Diphosphate Kinase (ATP:dUDP) (EC 2.7.4.6), no gene assigned.
- ATP + dUMP <=> ADP + dUDP in the cytoplasm. ATP:dUMP Phosphotransferase (EC 3.2.1.18), encoded by Blon_1058.
- ATP + UDP <=> ADP + UTP in the cytoplasm. Nucleoside-Diphosphate Kinase (ATP:UDP) (EC 2.7.4.6), no gene assigned.
- Reduced thioredoxin + UTP => dUTP + H2O + Oxidized thioredoxin in the cytoplasm. ribonucleoside-triphosphate reductase (UTP) (EC 1.17.4.2), encoded by Blon_0612.
- AMP + UTP <=> ADP + UDP in the cytoplasm. Uridine triphosphate:AMP phosphotransferase (EC 2.7.4.10), encoded by Blon_2216.
- CDP + Reduced thioredoxin => dCDP + H2O + Oxidized thioredoxin in the cytoplasm. Ribonucleoside-Diphosphate Reductase (CDP) (EC 1.17.4.1), encoded by Blon_2477 and Blon_2478 and Blon_2479.
- ATP + dGMP <=> ADP + dGDP in the cytoplasm. Deoxyguanylate Kinase (dGMP:ATP) (EC 2.7.4.12, 2.7.4.13, 2.7.4.8), encoded by Blon_0740.
- AMP + dGTP <=> ADP + dGDP in the cytoplasm. adenylate kinase (dGTP), encoded by Blon_2216.
- ATP + dGDP <=> ADP + dGTP in the cytoplasm. Nucleoside-Diphosphate Kinase (ATP:dGDP) (EC 2.7.4.6), no gene assigned.
- dGTP + H2O => Deoxyguanosine + triphosphate(5-) in the cytoplasm. Nucleoside triphosphate tripolyhydrolase (EC 3.1.5.1), encoded by Blon_1996.
- AMP + triphosphate(5-) <=> ADP + Diphosphate in the cytoplasm. adenylate kinase (Inorganic triphosphate) (EC 2.7.4.3), encoded by Blon_2216.
- H2O + IMP + NAD+ => H+ + NADH + Xanthosine 5-phosphate in the cytoplasm. IMP Dehydrogenase (EC 1.1.1.205), encoded by Blon_1052 or Blon_0584.
- ATP + L-glutamine + H2O + Xanthosine 5-phosphate => AMP + L-glutamate(1-) + GMP + 2 H+ + Diphosphate in the cytoplasm. GMP Synthase (EC 6.3.5.2), encoded by Blon_1723.
- ATP + GMP <=> ADP + GDP in the cytoplasm. Guanylate Kinase (GMP:ATP) (EC 2.7.4.8), encoded by Blon_0740.
- dATP + GMP <=> dADP + GDP in the cytoplasm. guanylate kinase (GMPdATP) (EC 2.7.4.8), encoded by Blon_0740.
- AMP + dATP <=> ADP + dADP in the cytoplasm. adenylate kinase (dATP), encoded by Blon_2216.
- ATP + dADP <=> ADP + dATP in the cytoplasm. Nucleoside-Diphosphate Kinase (ATP:dADP) (EC 2.7.4.6), no gene assigned.
- ATP + dAMP(2-) <=> ADP + dADP in the cytoplasm. ATP:AMP Phosphotransferase Ec:2.7.4.11, encoded by Blon_2216.
- GMP + H2O => Guanosine + phosphate in the cytoplasm. 5-Nucleotidase (GMP) (EC 3.1.3.5), encoded by Blon_2163 or Blon_0703.
- Guanosine + H2O => Guanine + D-ribose in the cytoplasm. Guanosine ribohydrolase (EC 3.2.2.1), encoded by Blon_2007 or Blon_0373 or Blon_0638 or Blon_0784.
- H2O + Xanthosine 5-phosphate => phosphate + xanthosine in the cytoplasm. 5-Nucleotidase (XMP) (EC 3.1.3.5), encoded by Blon_2163 or Blon_0703.
- H2O + xanthosine => D-ribose + Xanthine in the cytoplasm. Xanthosine hydrolase (EC 3.2.2.8), encoded by Blon_2007 or Blon_0373 or Blon_0638 or Blon_0784.
- H2O + Inosine => Hypoxanthine + D-ribose in the cytoplasm. Inosine hydrolase (EC 3.2.2.8), encoded by Blon_2007 or Blon_0373 or Blon_0638 or Blon_0784.
- ATP + GDP <=> ADP + GTP in the cytoplasm. Nucleoside-Diphosphate Kinase (ATP:GDP) (EC 2.7.4.6), no gene assigned.
- dAMP(2-) + H2O => 2-deoxyadenosine + phosphate in the cytoplasm. 5-Nucleotidase (dAMP) (EC 3.1.3.5, 3.1.3.89), encoded by Blon_2163 or Blon_0703.
- AMP + H2O => Adenosine + phosphate in the cytoplasm. 5-Nucleotidase (AMP) (EC 3.1.3.5), encoded by Blon_2163 or Blon_0703.
- dGMP + H2O => Deoxyguanosine + phosphate in the cytoplasm. 5-Nucleotidase (dGMP) (EC 3.1.3.5, 3.1.3.89), encoded by Blon_2163 or Blon_0703.
- ADP + Reduced thioredoxin => dADP + H2O + Oxidized thioredoxin in the cytoplasm. Ribonucleoside-Diphosphate Reductase (ADP) (EC 1.17.4.1), encoded by Blon_2477 and Blon_2478 and Blon_2479.
- GDP + Reduced thioredoxin => dGDP + H2O + Oxidized thioredoxin in the cytoplasm. Ribonucleoside-Diphosphate Reductase (GDP) (EC 1.17.4.1), encoded by Blon_2477 and Blon_2478 and Blon_2479.
- Reduced thioredoxin + UDP => dUDP + H2O + Oxidized thioredoxin in the cytoplasm. Ribonucleoside-Diphosphate Reductase (UDP) (EC 1.17.4.1), encoded by Blon_2477 and Blon_2478 and Blon_2479.
- ATP + Reduced thioredoxin => dATP + H2O + Oxidized thioredoxin in the cytoplasm. ribonucleoside-triphosphate reductase (ATP) (EC 1.17.4.2), encoded by Blon_0612.
- GTP + Reduced thioredoxin => dGTP + H2O + Oxidized thioredoxin in the cytoplasm. ribonucleoside-triphosphate reductase (GTP) (EC 1.17.4.2), encoded by Blon_0612.
- ATP + H+ + sulfate => 5-adenylyl sulfate(2-) + Diphosphate in the cytoplasm. Sulfate Adenylyltransferase (EC 2.7.7.4), no gene assigned.
- dUMP + 5,10-Methylenetetrahydrofolate => 7,8-Dihydrofolate + dTMP in the cytoplasm. Thymidylate Synthase (EC 2.1.1.45), encoded by Blon_2142.
- ATP + dTMP => ADP + dTDP in the cytoplasm. DTMP Kinase (EC 2.7.4.12, 2.7.4.13, 2.7.4.9), encoded by Blon_0174.
- AMP + dTTP <=> ADP + dTDP in the cytoplasm. adenylate kinase (dTTP), encoded by Blon_2216.
- ATP + dTDP <=> ADP + dTTP in the cytoplasm. Nucleoside-Diphosphate Kinase (ATP:dTDP) (EC 2.7.4.6), no gene assigned.
- ATP + UMP <=> ADP + UDP in the cytoplasm. UMP Kinase (EC 2.7.4.14, 2.7.4.22, 2.7.4.4), encoded by Blon_1058.
- Cytidine + ITP(3-) => CMP + H+ + IDP(3-) in the cytoplasm. ITPcytidine 5-phosphotransferase (EC 2.7.4.14), encoded by Blon_1167.
- ATP + IDP(3-) <=> ADP + ITP(3-) in the cytoplasm. Nucleoside-Diphosphate Kinase (ATP:IDP) (EC 2.7.4.6), no gene assigned.